# Nitrogen cycle - Utexia brackfieldae
KEGG pathway ubr01310
Organism: Utexia brackfieldae (Prokaryotes > Bacteria > other Gammaproteobacteria > Utexia)
Genes are placed on KEGG's reference pathway by orthology. The organism may not use every step.
Only part of this genome's gene assignments is listed here.
Class: Pathway map

This map is essentially the same as map00910 Nitrogen metabolism, but an emphasis here is how chemical compounds are transformed as a biogeochemical cycle and how different microorganisms are involved in specific transformation processes represented by KEGG module M numbers. They include: nitrogen fixation of converting atmospheric nitrogen to ammonia by diazotrophs, such as Rhizobium and Klebsiella, nitrification or oxidation of ammonia to nitrite and nitrate by denitrifying bacteria, such as Nitrosospira, denitrification or reduction of nitrate ultimately to molecular nitrogen by denitrifying bacteria, such as Pseudomonas, dissimilatory nitrate reduction from nitrate to ammonia by many bacteria including Enterobacteria, and annamox or anaerobic ammonium oxidation for conversion of nitrite and ammonium ion directly to molecular nitrogen by certain Planctomycetota. In the nitrogen cycle, eukaryotes are involved only in the energy-consuming assimilatory nitrate reduction. More details of organism groups responsible for each transformation step can be viewed from Taxonomy mapping.

Dissimilatory nitrate reduction, nitrate => ammonia (module M00530, complete in this genome):
(1) Nitrate => Nitrite. Nitrite + Acceptor + H2O <=> Nitrate + Reduced acceptor (R00798, EC 1.7.99.-). Catalysed by nitrate reductase / nitrite oxidoreductase, beta subunit: narH (RHO15_01720); nitrate reductase gamma subunit: narI (RHO15_01710). Alternatively: Nitrate + Hydroquinone <=> Nitrite + Quinone + H2O (R09497, EC 1.7.5.1). Catalysed by nitrate reductase / nitrite oxidoreductase, beta subunit: narH; nitrate reductase gamma subunit: narI.
(2) Nitrite => Ammonia. Ammonia + 3 NAD+ + 2 H2O <=> Nitrite + 3 NADH + 3 H+ (R00787, EC 1.7.1.15). Catalysed by nitrite reductase (NADH) large subunit: nirB (RHO15_00645); nitrite reductase (NADH) small subunit: nirD (RHO15_00650).

Modules complete in this genome:
  Dissimilatory nitrate reduction, nitrate => ammonia (M00530)
